One subsystem of AGORA2 Streptococcus pneumoniae GA44511, a genome-scale metabolic model of Streptococcus pneumoniae GA44511, version 2.01: 9 reactions and 8 genes.

1. acyl-carrier protein synthase, EC 2.7.8.7
   apoprotein + CoA => acyl carrier protein + H+ + adenosine 3,5-bismonophosphate(4-)  (cytosol)
   Genes: SPAR86_RS11520
   MetaNetX MNXR81542

2. 2 dehydropantoate 2 reductase, EC 1.1.1.169
   2-Dehydropantoate + H+ + NADPH <=> NADP+ + (R)-Pantoate  (cytosol)
   Genes: SPAR86_RS05545
   MetaNetX MNXR1788

3. Pantothenate Kinase, EC 2.7.1.33
   ATP + (R)-Pantothenate => D-4-Phosphopantothenate + ADP + H+  (cytosol)
   Genes: 760827.3.794_7.peg
   Rhea 16376; KEGG R03018; MetaNetX MNXR103050

4. Phosphopantothenate-Cysteine Ligase, EC 6.3.2.-, 6.3.2.5
   D-4-Phosphopantothenate + ATP + L-cysteine => N-((R)-4-Phosphopantothenoyl)-L-cysteine + AMP + H+ + Diphosphate  (cytosol)
   Genes: SPAR86_RS09235
   Rhea 25159; KEGG R04230; MetaNetX MNXR103120

5. Phosphopantothenoylcysteine Decarboxylase, EC 4.1.1.36
   N-((R)-4-Phosphopantothenoyl)-L-cysteine + H+ => CO2 + Pantetheine 4-phosphate  (cytosol)
   Genes: 760827.3.1203.peg
   Rhea 16796; KEGG R03269; MetaNetX MNXR103098

6. Phosphopantetheine Adenylyltransferase (Ec 2.7.7.3)
   ATP + H+ + Pantetheine 4-phosphate => Dephospho-CoA + Diphosphate  (cytosol)
   Genes: 760827.3.1931_15.peg
   MetaNetX MNXR4514

7. Dephospho Coenzyme A Kinase, EC 2.7.1.24
   ATP + Dephospho-CoA => ADP + CoA + H+  (cytosol)
   Genes: 760827.3.936_12.peg
   Rhea 18248; KEGG R00130; MetaNetX MNXR97762

8. ATP:Pantothenate 4-Phosphotransferase, EC 2.7.1.33
   ATP + pantetheine <=> ADP + H+ + Pantetheine 4-phosphate  (cytosol)
   Genes: 760827.3.794_7.peg
   MetaNetX MNXR5843

9. (R)-4-Phosphopantothenate:L-Cysteine Ligase Ec:6.3.2.5
   D-4-Phosphopantothenate + CTP + L-cysteine => N-((R)-4-Phosphopantothenoyl)-L-cysteine + CMP + H+ + Diphosphate  (cytosol)
   Genes: 760827.3.1202.peg
   MetaNetX MNXR4400

Genes: SPAR86_RS11520, 760827.3.936_12.peg, SPAR86_RS05545, 760827.3.794_7.peg, 760827.3.1203.peg, SPAR86_RS09235, 760827.3.1931_15.peg, 760827.3.1202.peg

Subsystem: CoA synthesis